One subsystem of SRR9206120.asm1 (Gibbons-Lab/2021_microbiome_course_data), a genome-scale metabolic model of an organism or community that the file does not name: 7 reactions and 1 gene.
The model file names no subsystems; reactions are grouped by the subsystem or pathway that their identifiers have in BiGG, VMH, KEGG or MetaCyc, so a group may be only a fragment of its pathway.

1. Acetamide transport, extracellular
   Acetamide [extracellular space] → Acetamide [cytosol]

2. AM2Et
   2-Aminoethylphosphonate [extracellular space] → 2-Aminoethylphosphonate [cytosol]

3. Release of biotin across the basolatral membrane
   Biotin [cytosol] ⇌ Biotin [extracellular space]

4. DH23t
   2,3-Dihydroxybenzoate [cytosol] + H+ [cytosol] → 2,3-dihydroxybenzoate [extracellular space]

5. HAMt
   Hydroxylamine [extracellular space] → Hydroxylamine [cytosol]

6. IBTOLt
   Isobutanol [cytosol] → Isobutanol [extracellular space]

7. Inorganic phosphate exchange, diffusion
   Phosphate [cytosol] → Phosphate [extracellular space]
   Genes: k141_111_34

Subsystem: Transport of unknown mechanism